Pseudomonas_aeruginosa_X78812_SEED_model (liaochen1988/Source_code_for_Pseudomonas_Metabolomics_Paper): Synthesis and degradation of ketone bodies
Organism: Pseudomonas aeruginosa
3 reactions and 4 genes.
The model file names no subsystems; reactions are grouped by the subsystem or pathway that their identifiers have in BiGG, VMH, KEGG or MetaCyc, so a group may be only a fragment of its pathway.

- NAD + (R)-3-Hydroxybutanoate ⇌ NADH + H+ + Acetoacetate in the cytosol_0. 3 Hydroxybutanoate NAD oxidoreductase (EC 1.1.1.30), encoded by fig|287.6638.peg.3133.
- Succinyl-CoA + Acetoacetate ⇌ Succinate + Acetoacetyl-CoA in the cytosol_0. succinyl CoA acetoacetate CoA transferase (EC 2.8.3.5), encoded by fig|287.6638.peg.3136 or fig|287.6638.peg.3137.
- HMG-CoA ⇌ Acetyl-CoA + Acetoacetate in the cytosol_0. S 3 hydroxy 3 methylglutaryl CoA acetoacetate lyase acetyl CoA forming (EC 4.1.3.4), encoded by fig|287.6638.peg.3125.

Genes: fig|287.6638.peg.3136, fig|287.6638.peg.3137, fig|287.6638.peg.3133, fig|287.6638.peg.3125